Cardiolipin Biosynthesis CL(a-13:0/i-13:0/a-15:0/i-15:0) (SMP0045622, PW046528)

Organism: Homo sapiens
Category: Disease

Description:
Cardiolipin (CL) is an important component of the inner mitochondrial membrane where it constitutes about 20% of the total lipid composition. It is essential for the optimal function of numerous enzymes that are involved in mitochondrial energy metabolism. (Wikipedia) Cardiolipin biosynthesis occurs mainly in the mitochondria, but there also exists an alternative synthesis route for CDP-diacylglycerol that takes place in the endoplasmic reticulum. This second route may supplement this pathway. All membrane-localized enzymes are coloured dark green in the image. First, dihydroxyacetone phosphate (or glycerone phosphate) from glycolysis is used by the cytosolic enzyme glycerol-3-phosphate dehydrogenase [NAD(+)] to synthesize sn-glycerol 3-phosphate. Second, the mitochondrial outer membrane enzyme glycerol-3-phosphate acyltransferase esterifies an acyl-group to the sn-1 position of sn-glycerol 3-phosphate to form 1-acyl-sn-glycerol 3-phosphate (lysophosphatidic acid or LPA). Third, the enzyme 1-acyl-sn-glycerol-3-phosphate acyltransferase converts LPA into phosphatidic acid (PA or 1,2-diacyl-sn-glycerol 3-phosphate) by esterifying an acyl-group to the sn-2 position of the glycerol backbone. PA is then transferred to the inner mitochondrial membrane to continue cardiolipin synthesis. Fourth, magnesium-dependent phosphatidate cytidylyltransferase catalyzes the conversion of PA into CDP-diacylglycerol. Fifth, CDP-diacylglycerol--glycerol-3-phosphate 3-phosphatidyltransferase synthesizes phosphatidylglycerophosphate (PGP). Sixth, phosphatidylglycerophosphatase and protein-tyrosine phosphatase dephosphorylates PGP to form phosphatidylglycerol (PG). Last, cardiolipin synthase catalyzes the synthesis of cardiolipin by transferring a phosphatidyl group from a second CDP-diacylglycerol to PG. It requires a divalent metal cation cofactor. Newly synthesized cardiolipins undergo remodeling, a process carried out by the enzyme tafazzin. A mutated tafazzin gene disrupts this post-synthetic remodeling and causes Barth syndrome (BTHS), an X-linked human disease (PMID: 16973164). BTHS patients seem to lack acyl specificity and consequently, many potential cardiolipin species can exist (PMID: 16226238).

Reactions:
1. NADH + Dihydroxyacetone phosphate + Hydrogen Ion => NAD + Glycerol 3-phosphate; enzyme: Glycerol-3-phosphate dehydrogenase [NAD(+)], cytoplasmic (GPD1)
2. Anteisotridecanoyl-CoA + Glycerol 3-phosphate => Coenzyme A + LPA(a-13:0/0:0); enzyme: Glycerol-3-phosphate acyltransferase 1, mitochondrial (GPAM)
3. LPA(a-13:0/0:0) + Isotridecanoyl-CoA => Coenzyme A + PA(a-13:0/i-13:0); enzyme: 1-acyl-sn-glycerol-3-phosphate acyltransferase epsilon (AGPAT5)
4. Cytidine triphosphate + PA(a-13:0/i-13:0) => CDP-DG(a-13:0/i-13:0) + Pyrophosphate; enzyme: Phosphatidate cytidylyltransferase 2 (CDS2); EC 2.7.7.41
5. CDP-DG(a-13:0/i-13:0) + Glycerol 3-phosphate => Cytidine monophosphate + PGP(a-13:0/i-13:0); enzyme: CDP-diacylglycerol--glycerol-3-phosphate 3-phosphatidyltransferase, mitochondrial (PGS1); EC 2.7.8.5
6. PGP(a-13:0/i-13:0) + Water => PG(a-13:0/i-13:0) + Phosphate; enzyme: Phosphatidylglycerophosphatase and protein-tyrosine phosphatase 1 (PTPMT1)
7. CDP-DG(a-15:0/i-15:0) + PG(a-13:0/i-13:0) => Cytidine monophosphate + CL(a-13:0/i-13:0/a-15:0/i-15:0); enzyme: Cardiolipin synthase (CRLS1)

Linked pathways:
Glycolysis via Dihydroxyacetone phosphate

Proteins:
Phosphatidate cytidylyltransferase 2 (CDS2, O95674); Cardiolipin synthase (CRLS1, Q9UJA2); CDP-diacylglycerol--glycerol-3-phosphate 3-phosphatidyltransferase, mitochondrial (PGS1, Q32NB8); Glycerol-3-phosphate acyltransferase 1, mitochondrial (GPAM, Q9HCL2); Glycerol-3-phosphate dehydrogenase [NAD(+)], cytoplasmic (GPD1, P21695); Phosphatidylglycerophosphatase and protein-tyrosine phosphatase 1 (PTPMT1, Q8WUK0); 1-acyl-sn-glycerol-3-phosphate acyltransferase epsilon (AGPAT5, Q9NUQ2)

Metabolites:
Anteisotridecanoyl-CoA; CDP-DG(a-13:0/i-13:0); CDP-DG(a-15:0/i-15:0); CL(a-13:0/i-13:0/a-15:0/i-15:0); Coenzyme A; Cytidine monophosphate; Cytidine triphosphate; Dihydroxyacetone phosphate; Glycerol 3-phosphate; Hydrogen Ion; Isotridecanoyl-CoA; LPA(a-13:0/0:0); NAD; NADH; PA(a-13:0/i-13:0); PG(a-13:0/i-13:0); PGP(a-13:0/i-13:0); Phosphate; Pyrophosphate; Water

References:
PMID 16678169, PMID 21173190, PMID 22409430, PMID 18238778, PMID 16460752, PMID 24549054, PMID 7772607, PMID 14702039, PMID 17974005